# Cardiolipin Biosynthesis CL(18:2(9Z,12Z)/14:0/18:4(6Z,9Z,12Z,15Z)/22:5(4Z,7Z,10Z,13Z,16Z)) (SMP0656527)

Organism: Rattus norvegicus
Category: Metabolite Pathway / Metabolic

## Description
Cardiolipin (CL) is an important component of the inner mitochondrial membrane where it constitutes about 20% of the total lipid composition. It is essential for the optimal function of numerous enzymes that are involved in mitochondrial energy metabolism (Wikipedia). Cardiolipin biosynthesis occurs mainly in the mitochondria, but there also exists an alternative synthesis route for CDP-diacylglycerol that takes place in the endoplasmic reticulum. This second route may supplement this pathway. All membrane-localized enzymes are coloured dark green in the image. First, dihydroxyacetone phosphate (or glycerone phosphate) from glycolysis is used by the cytosolic enzyme glycerol-3-phosphate dehydrogenase [NAD(+)] to synthesize sn-glycerol 3-phosphate. Second, the mitochondrial outer membrane enzyme glycerol-3-phosphate acyltransferase esterifies an acyl-group to the sn-1 position of sn-glycerol 3-phosphate to form 1-acyl-sn-glycerol 3-phosphate (lysophosphatidic acid or LPA). Third, the enzyme 1-acyl-sn-glycerol-3-phosphate acyltransferase converts LPA into phosphatidic acid (PA or 1,2-diacyl-sn-glycerol 3-phosphate) by esterifying an acyl-group to the sn-2 position of the glycerol backbone. PA is then transferred to the inner mitochondrial membrane to continue cardiolipin synthesis. Fourth, magnesium-dependent phosphatidate cytidylyltransferase catalyzes the conversion of PA into CDP-diacylglycerol. Fifth, CDP-diacylglycerol--glycerol-3-phosphate 3-phosphatidyltransferase synthesizes phosphatidylglycerophosphate (PGP). Sixth, phosphatidylglycerophosphatase and protein-tyrosine phosphatase dephosphorylates PGP to form phosphatidylglycerol (PG). Last, cardiolipin synthase catalyzes the synthesis of cardiolipin by transferring a phosphatidyl group from a second CDP-diacylglycerol to PG. It requires a divalent metal cation cofactor.

## References
PMID 15057822, PMID 22673903, PMID 15489334, PMID 15632090